Pathway: Metabolic pathways - Corynebacterium pseudotuberculosis 48252 (part 3 of 5)
KEGG pathway cpse01100
Organism: Corynebacterium pseudotuberculosis 48252 (Prokaryotes > Bacteria > Actinomycetota > Corynebacterium)
Genes are placed on KEGG's reference pathway by orthology. The organism may not use every step.

[Proline biosynthesis, glutamate => proline (module M00015, complete in this genome)]
2. L-Glutamyl 5-phosphate <=> L-Glutamate 5-semialdehyde. L-Glutamate 5-semialdehyde + Orthophosphate + NADP+ <=> L-Glutamyl 5-phosphate + NADPH + H+ (R03313, EC 1.2.1.41). Catalysed by glutamate-5-semialdehyde dehydrogenase: CPTA_02173.
3. L-Glutamate 5-semialdehyde <=> (S)-1-Pyrroline-5-carboxylate. L-Glutamate 5-semialdehyde <=> (S)-1-Pyrroline-5-carboxylate + H2O (R03314). Non-enzymatic.
4. (S)-1-Pyrroline-5-carboxylate <=> L-Proline. L-Proline + NADP+ <=> (S)-1-Pyrroline-5-carboxylate + NADPH + H+ (R01251, EC 1.5.1.2). Catalysed by pyrroline-5-carboxylate reductase: CPTA_00795.

[Propanoyl-CoA metabolism, propanoyl-CoA => succinyl-CoA (module M00741, complete in this genome)]
1. Propanoyl-CoA <=> (S)-Methylmalonyl-CoA. ATP + Propanoyl-CoA + HCO3- <=> ADP + Orthophosphate + (S)-Methylmalonyl-CoA (R01859, EC 6.4.1.3). Catalysed by acetyl-CoA/propionyl-CoA/long-chain acyl-CoA carboxylase, biotin carboxylase, biotin carboxyl carrier protein: CPTA_01023; propionyl-CoA/long-chain acyl-CoA carboxylase carboxyl transferase subunit: CPTA_01035, CPTA_01036; acyl-CoA carboxylase epsilon subunit: CPTA_01033.
2. (S)-Methylmalonyl-CoA <=> (R)-Methylmalonyl-CoA. (R)-Methylmalonyl-CoA <=> (S)-Methylmalonyl-CoA (R02765, EC 5.1.99.1). Catalysed by methylmalonyl-CoA/ethylmalonyl-CoA epimerase: CPTA_01410.
3. (R)-Methylmalonyl-CoA <=> Succinyl-CoA (R00833, EC 5.4.99.2). Catalysed by methylmalonyl-CoA mutase: CPTA_01639, CPTA_01640.

[Betaine biosynthesis, choline => betaine (module M00555, complete in this genome)]
1. Choline <=> Betaine aldehyde. Choline + Acceptor <=> Betaine aldehyde + Reduced acceptor (R01025, EC 1.1.99.1). Catalysed by choline dehydrogenase: CPTA_00165.
2. Betaine aldehyde <=> Betaine. Betaine aldehyde + NAD+ + H2O <=> Betaine + NADH + 2 H+ (R02565, EC 1.2.1.8). Catalysed by betaine-aldehyde dehydrogenase: CPTA_00163. Alternatively: Betaine aldehyde + NADP+ + H2O <=> Betaine + NADPH + 2 H+ (R02566, EC 1.2.1.8). Catalysed by betaine-aldehyde dehydrogenase: CPTA_00163.

[Arginine biosynthesis, ornithine => arginine (module M00844, complete in this genome)]
1. Carbamoyl phosphate + L-Ornithine <=> L-Citrulline. Carbamoyl phosphate + L-Ornithine <=> Orthophosphate + L-Citrulline (R01398, EC 2.1.3.3). Catalysed by ornithine carbamoyltransferase: CPTA_01519.
2. L-Citrulline + L-Aspartate <=> N-(L-Arginino)succinate. ATP + L-Citrulline + L-Aspartate <=> AMP + Diphosphate + N-(L-Arginino)succinate (R01954, EC 6.3.4.5). Catalysed by argininosuccinate synthase: CPTA_01521.
3. N-(L-Arginino)succinate <=> L-Arginine + Fumarate. N-(L-Arginino)succinate <=> Fumarate + L-Arginine (R01086, EC 4.3.2.1). Catalysed by argininosuccinate lyase: CPTA_01522.

[GDP-Man biosynthesis, Fru-6P => GDP-Man (module M01000, complete in this genome)]
1. D-Fructose 6-phosphate <=> D-Mannose 6-phosphate. D-Mannose 6-phosphate <=> D-Fructose 6-phosphate (R00772, EC 5.3.1.8). Catalysed by mannose-6-phosphate isomerase: CPTA_01058.
2. D-Mannose 6-phosphate <=> D-Mannose 1-phosphate (R01818, EC 5.4.2.8). Catalysed by phosphomannomutase: CPTA_00694, CPTA_01017, CPTA_01055.
3. D-Mannose 1-phosphate <=> GDP-mannose. GTP + D-Mannose 1-phosphate <=> Diphosphate + GDP-mannose (R00885, EC 2.7.7.13). Catalysed by mannose-1-phosphate guanylyltransferase: CPTA_01051.

[Cysteine biosynthesis, serine => cysteine (module M00021, complete in this genome)]
1. L-Serine <=> O-Acetyl-L-serine. L-Serine + Acetyl-CoA <=> O-Acetyl-L-serine + CoA (R00586, EC 2.3.1.30). Catalysed by serine O-acetyltransferase: CPTA_00077.
2. O-Acetyl-L-serine + Hydrogen sulfide <=> L-Cysteine. O-Acetyl-L-serine + Hydrogen sulfide <=> L-Cysteine + Acetate (R00897, EC 2.5.1.47). Catalysed by cysteine synthase: CPTA_00076.

[Phosphate acetyltransferase-acetate kinase pathway, acetyl-CoA => acetate (module M00579, complete in this genome)]
1. Acetyl-CoA <=> Acetyl phosphate. Acetyl-CoA + Orthophosphate <=> CoA + Acetyl phosphate (R00230, EC 2.3.1.8). Catalysed by phosphate acetyltransferase: CPTA_00215.
2. Acetyl phosphate <=> Acetate. ATP + Acetate <=> ADP + Acetyl phosphate (R00315, EC 2.7.2.1). Catalysed by acetate kinase: CPTA_00214.

[Glycogen degradation, glycogen => glucose-6P (module M00855, complete in this genome)]
1. Starch <=> D-Glucose 1-phosphate. Starch + Orthophosphate <=> Amylose + D-Glucose 1-phosphate (R02111, EC 2.4.1.1). Catalysed by glycogen phosphorylase: CPTA_01928; 4-alpha-glucanotransferase: CPTA_02127; pullulanase: CPTA_01256.
2. D-Glucose 1-phosphate <=> D-Glucose 6-phosphate (R08639, EC 5.4.2.2). Catalysed by phosphoglucomutase: CPTA_00066.

[Tetrahydrofolate biosynthesis, GTP => THF (module M00126, partly present)]
1. GTP <=> Formamidopyrimidine nucleoside triphosphate. GTP + H2O <=> Formamidopyrimidine nucleoside triphosphate (R00428, EC 3.5.4.16). Catalysed by GTP cyclohydrolase IA: CPTA_00173.
2. Formamidopyrimidine nucleoside triphosphate <=> 2,5-Diaminopyrimidine nucleoside triphosphate. Formamidopyrimidine nucleoside triphosphate + H2O <=> 2,5-Diaminopyrimidine nucleoside triphosphate + Formate (R05046, EC 3.5.4.16). Catalysed by GTP cyclohydrolase IA: CPTA_00173.
3. 2,5-Diaminopyrimidine nucleoside triphosphate <=> 2,5-Diamino-6-(5'-triphosphoryl-3',4'-trihydroxy-2'-oxopentyl)-amino-4-oxopyrimidine (R05048, EC 3.5.4.16). Catalysed by GTP cyclohydrolase IA: CPTA_00173.
4. 2,5-Diamino-6-(5'-triphosphoryl-3',4'-trihydroxy-2'-oxopentyl)-amino-4-oxopyrimidine <=> 7,8-Dihydroneopterin 3'-triphosphate. 7,8-Dihydroneopterin 3'-triphosphate + H2O <=> 2,5-Diamino-6-(5'-triphosphoryl-3',4'-trihydroxy-2'-oxopentyl)-amino-4-oxopyrimidine (R04639, EC 3.5.4.16). Catalysed by GTP cyclohydrolase IA: CPTA_00173.
5. 7,8-Dihydroneopterin 3'-triphosphate <=> Dihydroneopterin phosphate. Reaction R04638. No gene is listed for this step.
6. Dihydroneopterin phosphate <=> 7,8-Dihydroneopterin. Reaction R04621. No gene is listed for this step.
7. 7,8-Dihydroneopterin <=> 6-(Hydroxymethyl)-7,8-dihydropterin. 7,8-Dihydroneopterin <=> Glycolaldehyde + 6-(Hydroxymethyl)-7,8-dihydropterin (R03504, EC 4.1.2.25). Catalysed by 7,8-dihydroneopterin aldolase/epimerase/oxygenase: CPTA_00171.
8. 6-(Hydroxymethyl)-7,8-dihydropterin <=> 6-Hydroxymethyl-7,8-dihydropterin diphosphate. ATP + 6-(Hydroxymethyl)-7,8-dihydropterin <=> AMP + 6-Hydroxymethyl-7,8-dihydropterin diphosphate (R03503, EC 2.7.6.3). Catalysed by 2-amino-4-hydroxy-6-hydroxymethyldihydropteridine diphosphokinase: CPTA_00170.
9. From the product of step 7: 6-(Hydroxymethyl)-7,8-dihydropterin <=> Dihydropteroate. 6-(Hydroxymethyl)-7,8-dihydropterin + 4-Aminobenzoate <=> Dihydropteroate + H2O (R03066, EC 2.5.1.15). Catalysed by dihydropteroate synthase: CPTA_00172, CPTA_01336.
10. From the product of step 8: 6-Hydroxymethyl-7,8-dihydropterin diphosphate <=> Dihydropteroate. 6-Hydroxymethyl-7,8-dihydropterin diphosphate + 4-Aminobenzoate <=> Diphosphate + Dihydropteroate (R03067, EC 2.5.1.15). Catalysed by dihydropteroate synthase: CPTA_00172, CPTA_01336.
11. Dihydropteroate <=> Dihydrofolate. ATP + Dihydropteroate + L-Glutamate <=> ADP + Orthophosphate + Dihydrofolate (R02237, EC 6.3.2.12, 6.3.2.17). Catalysed by dihydrofolate synthase / folylpolyglutamate synthase: CPTA_02188.
12. Dihydrofolate <=> Tetrahydrofolate. Tetrahydrofolate + NAD+ <=> Dihydrofolate + NADH + H+ (R00936, EC 1.5.1.3). Catalysed by dihydrofolate reductase: CPTA_01182. Alternatively: Tetrahydrofolate + NADP+ <=> Dihydrofolate + NADPH + H+ (R00939, EC 1.5.1.3). Catalysed by dihydrofolate reductase: CPTA_01182.

[Cobalamin biosynthesis, aerobic, uroporphyrinogen III => precorrin 2 => cobyrinate a,c-diamide (module M00925, partly present)]
1. Uroporphyrinogen III <=> Precorrin 2. 2 S-Adenosyl-L-methionine + Uroporphyrinogen III <=> 2 S-Adenosyl-L-homocysteine + Precorrin 2 (R03194, EC 2.1.1.107). Catalysed by uroporphyrin-III C-methyltransferase: CPTA_01864; uroporphyrinogen III methyltransferase / synthase: CPTA_00805.
2. Precorrin 2 <=> Precorrin 3A. S-Adenosyl-L-methionine + Precorrin 2 <=> S-Adenosyl-L-homocysteine + Precorrin 3A + H+ (R03948, EC 2.1.1.130). Catalysed by precorrin-2 C20-methyltransferase / precorrin-3B C17-methyltransferase: CPTA_01593.
3. Precorrin 3A <=> Precorrin 3B. Precorrin 3A + Oxygen + NADH + H+ <=> Precorrin 3B + NAD+ + H2O (R05217, EC 1.14.13.83). Catalysed by precorrin-3B synthase: CPTA_01591.
4. Precorrin 3B <=> Precorrin 4. S-Adenosyl-L-methionine + Precorrin 3B <=> S-Adenosyl-L-homocysteine + Precorrin 4 (R05180, EC 2.1.1.131). Catalysed by precorrin-2 C20-methyltransferase / precorrin-3B C17-methyltransferase: CPTA_01593.
5. Precorrin 4 <=> Precorrin 5. S-Adenosyl-L-methionine + Precorrin 4 <=> S-Adenosyl-L-homocysteine + Precorrin 5 (R05181, EC 2.1.1.133). Catalysed by precorrin-4/cobalt-precorrin-4 C11-methyltransferase: CPTA_01595.
6. Precorrin 5 <=> Precorrin 6X. Precorrin 6X + Acetate + S-Adenosyl-L-homocysteine <=> Precorrin 5 + S-Adenosyl-L-methionine + H2O (R05219, EC 2.1.1.152). Catalysed by precorrin-6A synthase: CPTA_01180.
7. Precorrin 6X <=> Precorrin 6Y. Precorrin 6Y + NADP+ <=> Precorrin 6X + NADPH + H+ (R05150, EC 1.3.1.54). Catalysed by precorrin-6A/cobalt-precorrin-6A reductase: CPTA_01594.
8. Precorrin 6Y <=> Precorrin 8X. 2 S-Adenosyl-L-methionine + Precorrin 6Y <=> 2 S-Adenosyl-L-homocysteine + Precorrin 8X + CO2 (R05149, EC 2.1.1.132). Catalysed by precorrin-6B C5,15-methyltransferase / cobalt-precorrin-6B C5,C15-methyltransferase: CPTA_01596.
9. Precorrin 8X <=> Hydrogenobyrinate (R05177, EC 5.4.99.61). Catalysed by precorrin-8X/cobalt-precorrin-8 methylmutase: CPTA_01592.
10. Hydrogenobyrinate <=> Hydrogenobyrinate a,c diamide. Hydrogenobyrinate + 2 L-Glutamine + 2 ATP + 2 H2O <=> Hydrogenobyrinate a,c diamide + 2 Orthophosphate + 2 L-Glutamate + 2 ADP (R05224, EC 6.3.5.9). Catalysed by cobyrinic acid a,c-diamide synthase: CPTA_01868.
11. Hydrogenobyrinate a,c diamide <=> Cob(II)yrinate a,c diamide. Hydrogenobyrinate a,c diamide + Cobalt ion + ATP + H2O <=> Cob(II)yrinate a,c diamide + Orthophosphate + ADP + H+ (R05227, EC 6.6.1.2). Catalysed by cobaltochelatase CobN: CPTA_01590.

[Heme biosynthesis, plants and bacteria, glutamate => heme (module M00121, partly present)]
1. L-Glutamate <=> L-Glutamyl-tRNA(Glu). tRNA(Glu) + L-Glutamate + ATP <=> L-Glutamyl-tRNA(Glu) + Diphosphate + AMP (R05578, EC 6.1.1.17). Catalysed by glutamyl-tRNA synthetase: CPTA_00665, CPTA_01466.
2. L-Glutamyl-tRNA(Glu) <=> (S)-4-Amino-5-oxopentanoate. Reaction R04109 (CPTA_00803), as in step 1 of module M00926.
3. (S)-4-Amino-5-oxopentanoate <=> 5-Aminolevulinate. Reaction R02272 (CPTA_00812), as in step 2 of module M00926.
4. 5-Aminolevulinate <=> Porphobilinogen. Reaction R00036 (CPTA_00806), as in step 3 of module M00926.
5. Porphobilinogen <=> Hydroxymethylbilane. Reaction R00084 (CPTA_00804), as in step 4 of module M00926.
6. Hydroxymethylbilane <=> Uroporphyrinogen III. Reaction R03165 (CPTA_00805), as in step 5 of module M00926.
7. Uroporphyrinogen III <=> Coproporphyrinogen III. Reaction R03197 (CPTA_00809), as in step 6 of module M00926.
8. Coproporphyrinogen III <=> Protoporphyrinogen IX. Reaction R03220 or R06895. No gene is listed for this step.
9. Protoporphyrinogen IX <=> Protoporphyrin. Protoporphyrinogen IX + 3 Oxygen <=> Protoporphyrin + 3 Hydrogen peroxide (R03222, EC 1.3.3.4). Catalysed by protoporphyrinogen/coproporphyrinogen III oxidase: CPTA_00810.
10. Protoporphyrin <=> Heme. Protoporphyrin + Fe2+ <=> Heme + 2 H+ (R00310, EC 4.98.1.1). Catalysed by protoporphyrin/coproporphyrin ferrochelatase: CPTA_01647.

[Riboflavin biosynthesis, plants and bacteria, GTP => riboflavin/FMN/FAD (module M00125, partly present)]
1. GTP <=> 2,5-Diamino-6-(5-phospho-D-ribosylamino)pyrimidin-4(3H)-one. GTP + 4 H2O <=> Formate + 2,5-Diamino-6-(5-phospho-D-ribosylamino)pyrimidin-4(3H)-one + 2 Orthophosphate (R00425, EC 3.5.4.25). Catalysed by 3,4-dihydroxy 2-butanone 4-phosphate synthase / GTP cyclohydrolase II: CPTA_01687.
2. 2,5-Diamino-6-(5-phospho-D-ribosylamino)pyrimidin-4(3H)-one <=> 5-Amino-6-(5'-phosphoribosylamino)uracil. 2,5-Diamino-6-(5-phospho-D-ribosylamino)pyrimidin-4(3H)-one + H2O <=> 5-Amino-6-(5'-phosphoribosylamino)uracil + Ammonia (R03459, EC 3.5.4.26). Catalysed by diaminohydroxyphosphoribosylaminopyrimidine deaminase / 5-amino-6-(5-phosphoribosylamino)uracil reductase: CPTA_01689.
3. 5-Amino-6-(5'-phosphoribosylamino)uracil <=> 5-Amino-6-(5'-phospho-D-ribitylamino)uracil. 5-Amino-6-(5'-phospho-D-ribitylamino)uracil + NADP+ <=> 5-Amino-6-(5'-phosphoribosylamino)uracil + NADPH + H+ (R03458, EC 1.1.1.193). Catalysed by diaminohydroxyphosphoribosylaminopyrimidine deaminase / 5-amino-6-(5-phosphoribosylamino)uracil reductase: CPTA_01689.
4. 5-Amino-6-(5'-phospho-D-ribitylamino)uracil <=> 5-Amino-6-(1-D-ribitylamino)uracil. Reaction R07280. No gene is listed for this step.
5. New starting compound: D-Ribulose 5-phosphate <=> L-3,4-Dihydroxybutan-2-one 4-phosphate. D-Ribulose 5-phosphate <=> L-3,4-Dihydroxybutan-2-one 4-phosphate + Formate (R07281, EC 4.1.99.12). Catalysed by 3,4-dihydroxy 2-butanone 4-phosphate synthase / GTP cyclohydrolase II: CPTA_01687.
6. 5-Amino-6-(1-D-ribitylamino)uracil + L-3,4-Dihydroxybutan-2-one 4-phosphate <=> 6,7-Dimethyl-8-(D-ribityl)lumazine. 5-Amino-6-(1-D-ribitylamino)uracil + L-3,4-Dihydroxybutan-2-one 4-phosphate <=> 6,7-Dimethyl-8-(D-ribityl)lumazine + 2 H2O + Orthophosphate (R04457, EC 2.5.1.78). Catalysed by 6,7-dimethyl-8-ribityllumazine synthase: CPTA_01686.
7. 6,7-Dimethyl-8-(D-ribityl)lumazine <=> Riboflavin. 2 6,7-Dimethyl-8-(D-ribityl)lumazine <=> Riboflavin + 5-Amino-6-(1-D-ribitylamino)uracil (R00066, EC 2.5.1.9). Catalysed by riboflavin synthase: CPTA_01688.
8. Riboflavin <=> FMN. ATP + Riboflavin <=> ADP + FMN (R00549, EC 2.7.1.26). Catalysed by riboflavin kinase / FMN adenylyltransferase: CPTA_01850.
9. FMN <=> FAD. ATP + FMN <=> Diphosphate + FAD (R00161, EC 2.7.7.2). Catalysed by riboflavin kinase / FMN adenylyltransferase: CPTA_01850.

[Menaquinone biosynthesis, chorismate (+ polyprenyl-PP) => menaquinol (module M00116, partly present)]
1. Chorismate <=> Isochorismate (R01717, EC 5.4.4.2). Catalysed by isochorismate synthase: CPTA_01465.
2. Isochorismate <=> 2-Succinyl-5-enolpyruvyl-6-hydroxy-3-cyclohexene-1-carboxylate. Isochorismate + 2-Oxoglutarate <=> 2-Succinyl-5-enolpyruvyl-6-hydroxy-3-cyclohexene-1-carboxylate + CO2 (R08165, EC 2.2.1.9). Catalysed by 2-succinyl-5-enolpyruvyl-6-hydroxy-3-cyclohexene-1-carboxylate synthase: CPTA_00829.
3. 2-Succinyl-5-enolpyruvyl-6-hydroxy-3-cyclohexene-1-carboxylate <=> (1R,6R)-6-Hydroxy-2-succinylcyclohexa-2,4-diene-1-carboxylate. Reaction R08166. No gene is listed for this step.
4. (1R,6R)-6-Hydroxy-2-succinylcyclohexa-2,4-diene-1-carboxylate <=> 2-Succinylbenzoate. 2-Succinylbenzoate + H2O <=> (1R,6R)-6-Hydroxy-2-succinylcyclohexa-2,4-diene-1-carboxylate (R04031, EC 4.2.1.113). Catalysed by o-succinylbenzoate synthase: CPTA_00828.
5. 2-Succinylbenzoate <=> 2-Succinylbenzoyl-CoA. ATP + 2-Succinylbenzoate + CoA <=> AMP + Diphosphate + 2-Succinylbenzoyl-CoA (R04030, EC 6.2.1.26). Catalysed by o-succinylbenzoate---CoA ligase: CPTA_00825.
6. 2-Succinylbenzoyl-CoA <=> 1,4-Dihydroxy-2-naphthoyl-CoA. 2-Succinylbenzoyl-CoA <=> 1,4-Dihydroxy-2-naphthoyl-CoA + H2O (R07263, EC 4.1.3.36). Catalysed by naphthoate synthase: CPTA_00826.
7. 1,4-Dihydroxy-2-naphthoyl-CoA <=> 1,4-Dihydroxy-2-naphthoate. 1,4-Dihydroxy-2-naphthoyl-CoA + H2O <=> 1,4-Dihydroxy-2-naphthoate + CoA (R07262, EC 3.1.2.28). Catalysed by 1,4-dihydroxy-2-naphthoyl-CoA hydrolase: CPTA_01577.
8. 1,4-Dihydroxy-2-naphthoate + all-trans-Polyprenyl diphosphate <=> Demethylmenaquinol. all-trans-Polyprenyl diphosphate + 1,4-Dihydroxy-2-naphthoate <=> Demethylmenaquinol + Diphosphate + CO2 (R10757, EC 2.5.1.74). Catalysed by 1,4-dihydroxy-2-naphthoate polyprenyltransferase: CPTA_00824.
9. Demethylmenaquinol <=> Menaquinol. Demethylmenaquinol + S-Adenosyl-L-methionine <=> Menaquinol + S-Adenosyl-L-homocysteine (R09736, EC 2.1.1.163). Catalysed by demethylmenaquinone methyltransferase / 2-methoxy-6-polyprenyl-1,4-benzoquinol methylase: CPTA_00832.

[Reductive citrate cycle (Arnon-Buchanan cycle) (module M00173, partly present)]
1. Acetyl-CoA <=> Pyruvate. Reaction R01196 or R10866. No gene is listed for this step.
2. Pyruvate <=> Phosphoenolpyruvate. Reaction R00199 or R00206. No gene is listed for this step.
3. Phosphoenolpyruvate <=> Oxaloacetate. Orthophosphate + Oxaloacetate <=> H2O + Phosphoenolpyruvate + CO2 (R00345, EC 4.1.1.31). Catalysed by phosphoenolpyruvate carboxylase: CPTA_01677.
- Alternative to steps 2-3: Pyruvate <=> Oxaloacetate. ATP + Pyruvate + HCO3- <=> ADP + Orthophosphate + Oxaloacetate (R00344, EC 6.4.1.1). Catalysed by pyruvate carboxylase: CPTA_01020.
4. Oxaloacetate <=> (S)-Malate. Reaction R00342 (CPTA_02190), as in step 10 of module M00009.
5. (S)-Malate <=> Fumarate. Reaction R01082 (CPTA_01291), as in step 9 of module M00009.
6. Fumarate <=> Succinate. Reaction R02164 (CPTA_00774, CPTA_00775, CPTA_00773), as in step 8 of module M00009.
7. Succinate <=> Succinyl-CoA. Reaction R00405. No gene is listed for this step.
8. Succinyl-CoA <=> 2-Oxoglutarate. Reaction R01197. No gene is listed for this step.
9. 2-Oxoglutarate <=> Isocitrate. Reaction R00267 (CPTA_01002), as in step 3 of module M00009.
10. Isocitrate <=> cis-Aconitate. Reaction R01900 (CPTA_01650), as in step 2 of module M00009.
11. cis-Aconitate <=> Citrate. Reaction R01325 (CPTA_01650), as in step 2 of module M00009.
12. Citrate <=> (3S)-Citryl-CoA. Reaction R01322. No gene is listed for this step.
13. (3S)-Citryl-CoA <=> Oxaloacetate + Acetyl-CoA. Reaction R00354. No gene is listed for this step.

[Methionine biosynthesis, aspartate => homoserine => methionine (module M00017, partly present)]
1. L-Aspartate <=> 4-Phospho-L-aspartate. Reaction R00480 (CPTA_00700), as in step 1 of module M00016.
2. 4-Phospho-L-aspartate <=> L-Aspartate 4-semialdehyde. Reaction R02291 (CPTA_00703), as in step 2 of module M00016.
3. L-Aspartate 4-semialdehyde <=> L-Homoserine. Reaction R01773 (CPTA_01389), as in step 3 of module M00018. Alternatively: Reaction R01775 (CPTA_01389), as in step 3 of module M00018.
4. L-Homoserine <=> O-Succinyl-L-homoserine. Succinyl-CoA + L-Homoserine <=> CoA + O-Succinyl-L-homoserine (R01777, EC 2.3.1.46). Catalysed by homoserine O-acetyltransferase/O-succinyltransferase: CPTA_00992.
5. O-Succinyl-L-homoserine <=> L-Cystathionine. Reaction R03260. No gene is listed for this step.
6. From the product of step 3: L-Homoserine <=> O-Phospho-L-homoserine. Reaction R01771 (CPTA_01390), as in step 4 of module M00018.
7. O-Phospho-L-homoserine <=> L-Cystathionine. Reaction R13363. No gene is listed for this step.
8. L-Cystathionine <=> L-Homocysteine. Reaction R01286. No gene is listed for this step.
9. L-Homocysteine <=> L-Methionine. 5-Methyltetrahydrofolate + L-Homocysteine <=> Tetrahydrofolate + L-Methionine (R00946, EC 2.1.1.13). Catalysed by 5-methyltetrahydrofolate--homocysteine methyltransferase: CPTA_01620.

[De novo pyrimidine biosynthesis, glutamine (+ PRPP) => UMP (module M00051, partly present)]
1. L-Glutamine <=> Carbamoyl phosphate. 2 ATP + L-Glutamine + HCO3- + H2O <=> 2 ADP + Orthophosphate + L-Glutamate + Carbamoyl phosphate (R00575, EC 6.3.5.5). Catalysed by carbamoyl-phosphate synthase large subunit: CPTA_01702; carbamoyl-phosphate synthase small subunit: CPTA_01703.
2. Carbamoyl phosphate <=> N-Carbamoyl-L-aspartate. Carbamoyl phosphate + L-Aspartate <=> Orthophosphate + N-Carbamoyl-L-aspartate (R01397, EC 2.1.3.2). Catalysed by aspartate carbamoyltransferase catalytic subunit: CPTA_01705.
3. N-Carbamoyl-L-aspartate <=> (S)-Dihydroorotate. (S)-Dihydroorotate + H2O <=> N-Carbamoyl-L-aspartate (R01993, EC 3.5.2.3). Catalysed by dihydroorotase: CPTA_01704.
4. (S)-Dihydroorotate <=> Orotate. (S)-Dihydroorotate + Quinone <=> Orotate + Hydroquinone (R01868, EC 1.3.5.2). Catalysed by dihydroorotate dehydrogenase: CPTA_01626.
5. Orotate + 5-Phospho-alpha-D-ribose 1-diphosphate <=> Orotidine 5'-phosphate. Orotidine 5'-phosphate + Diphosphate <=> Orotate + 5-Phospho-alpha-D-ribose 1-diphosphate (R01870, EC 2.4.2.10). Catalysed by orotate phosphoribosyltransferase: CPTA_00247.
6. Orotidine 5'-phosphate <=> UMP. Orotidine 5'-phosphate <=> UMP + CO2 (R00965, EC 4.1.1.23). Catalysed by orotidine-5'-phosphate decarboxylase: CPTA_01701.

[Fatty acid biosynthesis, initiation (module M00082, partly present)]
1. Acetyl-CoA <=> Malonyl-CoA. ATP + Acetyl-CoA + HCO3- <=> ADP + Orthophosphate + Malonyl-CoA (R00742, EC 6.4.1.2). Catalysed by acetyl-CoA/propionyl-CoA/long-chain acyl-CoA carboxylase, biotin carboxylase, biotin carboxyl carrier protein: CPTA_01023.
2. Malonyl-CoA <=> Malonyl-[acyl-carrier protein]. Malonyl-CoA + Acyl-carrier protein <=> CoA + Malonyl-[acyl-carrier protein] (R01626, EC 2.3.1.-). Catalysed by fatty acid synthase, bacteria type: CPTA_00016.
3. From the substrate of step 1: Acetyl-CoA <=> Acetyl-[acyl-carrier protein]. Acetyl-CoA + Acyl-carrier protein <=> CoA + Acetyl-[acyl-carrier protein] (R01624, EC 2.3.1.-). Catalysed by fatty acid synthase, bacteria type: CPTA_00016.
4. Acetyl-[acyl-carrier protein] + Malonyl-[acyl-carrier protein] <=> Acetoacetyl-[acp]. Reaction R04355 (CPTA_00016), as in step 1 of module M00083.

[Adenine ribonucleotide degradation, AMP => Urate (module M00958, partly present)]
1. AMP <=> IMP. Reaction R00181. No gene is listed for this step.
2. IMP <=> Inosine. IMP + H2O <=> Inosine + Orthophosphate (R01126, EC 3.1.3.5). Catalysed by 5'-nucleotidase: CPTA_02094.
3. From the substrate of step 1: AMP <=> Adenosine. AMP + H2O <=> Adenosine + Orthophosphate (R00183, EC 3.1.3.5). Catalysed by 5'-nucleotidase: CPTA_02094.
4. Adenosine <=> Inosine. Adenosine + H2O <=> Inosine + Ammonia (R01560, EC 3.5.4.4). Catalysed by adenosine deaminase: CPTA_01011; purine-nucleoside/S-methyl-5'-thioadenosine phosphorylase / adenosine deaminase: CPTA_01974.
5. Inosine <=> Hypoxanthine. Inosine + Orthophosphate <=> Hypoxanthine + alpha-D-Ribose 1-phosphate (R01863, EC 2.4.2.1). Catalysed by purine-nucleoside phosphorylase: CPTA_00691; purine-nucleoside/S-methyl-5'-thioadenosine phosphorylase / adenosine deaminase: CPTA_01974.
6. Hypoxanthine <=> Xanthine. Reaction R01768 or R01769. No gene is listed for this step.
7. Xanthine <=> Urate. Reaction R02103 or R02107. No gene is listed for this step.

[Phenylalanine biosynthesis, chorismate => phenylpyruvate => phenylalanine (module M00024, partly present)]
1. Chorismate <=> Prephenate (R01715, EC 5.4.99.5). Catalysed by chorismate mutase: CPTA_01192.
2. Prephenate <=> Phenylpyruvate. Prephenate <=> Phenylpyruvate + H2O + CO2 (R01373, EC 4.2.1.51). Catalysed by prephenate dehydratase: CPTA_00379.
3. Phenylpyruvate <=> L-Phenylalanine. L-Phenylalanine + 2-Oxoglutarate <=> Phenylpyruvate + L-Glutamate (R00694, EC 2.6.1.9). Catalysed by histidinol-phosphate aminotransferase: CPTA_00649, CPTA_01945, CPTA_02085.

[Tyrosine biosynthesis, chorismate => HPP => tyrosine (module M00025, partly present)]
1. Chorismate <=> Prephenate. Reaction R01715 (CPTA_01192), as in step 1 of module M00024.
2. Prephenate <=> 3-(4-Hydroxyphenyl)pyruvate. Prephenate + NAD+ <=> 3-(4-Hydroxyphenyl)pyruvate + CO2 + NADH + H+ (R01728, EC 1.3.1.12). Catalysed by prephenate dehydrogenase: CPTA_00660.
3. 3-(4-Hydroxyphenyl)pyruvate <=> L-Tyrosine. L-Tyrosine + 2-Oxoglutarate <=> 3-(4-Hydroxyphenyl)pyruvate + L-Glutamate (R00734, EC 2.6.1.9). Catalysed by histidinol-phosphate aminotransferase: CPTA_00649, CPTA_01945, CPTA_02085.

[Methionine degradation (module M00035, partly present)]
1. L-Methionine <=> S-Adenosyl-L-methionine. Orthophosphate + Diphosphate + S-Adenosyl-L-methionine <=> ATP + L-Methionine + H2O (R00177, EC 2.5.1.6). Catalysed by S-adenosylmethionine synthetase: CPTA_01695.
2. S-Adenosyl-L-methionine <=> S-Adenosyl-L-homocysteine. Reaction R04858. No gene is listed for this step.
3. S-Adenosyl-L-homocysteine <=> L-Homocysteine. S-Adenosyl-L-homocysteine + H2O <=> Adenosine + L-Homocysteine (R00192, EC 3.13.2.1). Catalysed by adenosylhomocysteinase: CPTA_01063.
4. L-Serine + L-Homocysteine <=> L-Cystathionine. L-Serine + L-Homocysteine <=> L-Cystathionine + H2O (R01290, EC 4.2.1.22). Catalysed by cystathionine beta-synthase: CPTA_01170.

[Pyrimidine ribonucleotide biosynthesis, UMP => UDP/UTP,CDP/CTP (module M00052, partly present)]
1. UMP <=> UDP. ATP + UMP <=> ADP + UDP (R00158, EC 2.7.4.22). Catalysed by uridylate kinase: CPTA_01889.
2. UDP <=> UTP. ATP + UDP <=> ADP + UTP (R00156, EC 2.7.4.6). Catalysed by nucleoside-diphosphate kinase: CPTA_02184.
3. UTP <=> CTP. Reaction R00571 or R00573. No gene is listed for this step.
4. CTP <=> CDP. ATP + CDP <=> ADP + CTP (R00570, EC 2.7.4.6). Catalysed by nucleoside-diphosphate kinase: CPTA_02184.

[Pantothenate biosynthesis, valine/L-aspartate => pantothenate (module M00119, partly present)]
1. L-Valine <=> 3-Methyl-2-oxobutanoic acid. Reaction R01214 (CPTA_02019), as in step 5 of module M00019.
2. 3-Methyl-2-oxobutanoic acid <=> 2-Dehydropantoate. Reaction R01226. No gene is listed for this step.
3. 2-Dehydropantoate <=> (R)-Pantoate. (R)-Pantoate + NADP+ <=> 2-Dehydropantoate + NADPH + H+ (R02472, EC 1.1.1.169). Catalysed by 2-dehydropantoate 2-reductase: CPTA_01307.
4. New starting compound: L-Aspartate <=> beta-Alanine. Reaction R00489. No gene is listed for this step.
5. (R)-Pantoate + beta-Alanine <=> Pantothenate. ATP + (R)-Pantoate + beta-Alanine <=> AMP + Diphosphate + Pantothenate (R02473, EC 6.3.2.1). Catalysed by pantoate--beta-alanine ligase: CPTA_00166.

[Isoleucine biosynthesis, pyruvate => 2-oxobutanoate (module M00535, partly present)]
1. Pyruvate <=> (R)-2-Methylmalate. Reaction R07399. No gene is listed for this step.
2. (R)-2-Methylmalate <=> 2-Methylmaleate. (R)-2-Methylmalate <=> 2-Methylmaleate + H2O (R03896, EC 4.2.1.35). Catalysed by 3-isopropylmalate/(R)-2-methylmalate dehydratase large subunit: CPTA_01474; 3-isopropylmalate/(R)-2-methylmalate dehydratase small subunit: CPTA_01475.
3. 2-Methylmaleate <=> D-erythro-3-Methylmalate. 2-Methylmaleate + H2O <=> D-erythro-3-Methylmalate (R03898, EC 4.2.1.35). Catalysed by 3-isopropylmalate/(R)-2-methylmalate dehydratase large subunit: CPTA_01474; 3-isopropylmalate/(R)-2-methylmalate dehydratase small subunit: CPTA_01475.
4. D-erythro-3-Methylmalate <=> 2-Oxobutanoate. 2-Oxobutanoate + CO2 + NADH + H+ <=> D-erythro-3-Methylmalate + NAD+ (R00994, EC 1.1.1.85). Catalysed by 3-isopropylmalate dehydrogenase: CPTA_01460.

[Trehalose biosynthesis, D-glucose-1P => trehalose (module M00565, partly present)]
1. D-Glucose 1-phosphate <=> ADP-glucose. ATP + D-Glucose 1-phosphate <=> Diphosphate + ADP-glucose (R00948, EC 2.7.7.27). Catalysed by glucose-1-phosphate adenylyltransferase: CPTA_01344.
2. ADP-glucose <=> Amylose. Reaction R02421. No gene is listed for this step.
3. Amylose <=> Starch (R02110, EC 2.4.1.18). Catalysed by 1,4-alpha-glucan branching enzyme: CPTA_01413.
4. Starch <=> Maltodextrin. Starch + n H2O <=> (n+1) Maltodextrin (R11261, EC 3.2.1.68). Catalysed by isoamylase: CPTA_01951.
5. Maltodextrin <=> 1-alpha-D-[(1->4)-alpha-D-Glucosyl](n-1)-alpha-D-glucopyranoside. Reaction R01824. No gene is listed for this step.
6. 1-alpha-D-[(1->4)-alpha-D-Glucosyl](n-1)-alpha-D-glucopyranoside <=> alpha,alpha-Trehalose. Reaction R11256. No gene is listed for this step.

[Acylglycerol degradation (module M00098, partly present)]
1. Triacylglycerol <=> 1,2-Diacyl-sn-glycerol. Triacylglycerol + H2O <=> 1,2-Diacyl-sn-glycerol + Fatty acid (R02250, EC 3.1.1.3). Catalysed by triacylglycerol lipase: CPTA_00594.
2. 1,2-Diacyl-sn-glycerol <=> 1-Acylglycerol. 1,2-Diacyl-sn-glycerol + H2O <=> 1-Acylglycerol + Fatty acid (R02687, EC 3.1.1.3). Catalysed by triacylglycerol lipase: CPTA_00594.
3. 1-Acylglycerol <=> Glycerol. Reaction R01351. No gene is listed for this step.

[Guanine ribonucleotide degradation, GMP => Urate (module M00959, partly present)]
1. GMP <=> Guanosine. GMP + H2O <=> Guanosine + Orthophosphate (R01227, EC 3.1.3.5). Catalysed by 5'-nucleotidase: CPTA_02094.
2. Guanosine <=> Guanine. Guanosine + Orthophosphate <=> Guanine + alpha-D-Ribose 1-phosphate (R02147, EC 2.4.2.1). Catalysed by purine-nucleoside phosphorylase: CPTA_00691; purine-nucleoside/S-methyl-5'-thioadenosine phosphorylase / adenosine deaminase: CPTA_01974.
3. Guanine <=> Xanthine. Reaction R01676. No gene is listed for this step.
4. Xanthine <=> Urate. Reaction R02103 or R02107. No gene is listed for this step.

[Further reactions]
- Propenoyl-CoA <=> Propanoyl-CoA. Propanoyl-CoA + NADP+ <=> Propenoyl-CoA + NADPH + H+ (R00919, EC 1.3.1.-). Catalysed by acrylyl-CoA reductase (NADPH): CPTA_00003.
- (3S)-Citramalyl-CoA <=> Acetyl-CoA + Pyruvate (R00237, EC 4.1.3.25). Catalysed by (S)-citramalyl-CoA lyase: CPTA_01732.
- (2S)-Ethylmalonyl-CoA <=> (2R)-Ethylmalonyl-CoA (R09979, EC 5.1.99.1). Catalysed by methylmalonyl-CoA/ethylmalonyl-CoA epimerase: CPTA_01410.
- 2-Oxoglutarate <=> L-Glutamate. L-Glutamate + NADP+ + H2O <=> 2-Oxoglutarate + Ammonia + NADPH + H+ (R00248, EC 1.4.1.4). Catalysed by glutamate dehydrogenase (NADP+): CPTA_01923.
- D-Erythrose 4-phosphate + Glycerone phosphate <=> Sedoheptulose 1,7-bisphosphate. Sedoheptulose 1,7-bisphosphate <=> Glycerone phosphate + D-Erythrose 4-phosphate (R01829, EC 4.1.2.13). Catalysed by fructose-bisphosphate aldolase, class II: CPTA_00244.
- 5'-Methylthioadenosine <=> S-Methyl-5-thio-D-ribose 1-phosphate. 5'-Methylthioadenosine + Orthophosphate <=> Adenine + S-Methyl-5-thio-D-ribose 1-phosphate (R01402, EC 2.4.2.28). Catalysed by purine-nucleoside/S-methyl-5'-thioadenosine phosphorylase / adenosine deaminase: CPTA_01974.
- Cobalt-sirohydrochlorin <=> Cobalt-factor III. Cobalt-sirohydrochlorin + S-Adenosyl-L-methionine <=> Cobalt-factor III + S-Adenosyl-L-homocysteine (R05808, EC 2.1.1.151). Catalysed by precorrin-2 C20-methyltransferase / precorrin-3B C17-methyltransferase: CPTA_01593.
- Cobalt-precorrin 4 <=> Cobalt-precorrin 5A. Cobalt-precorrin 4 + S-Adenosyl-L-methionine <=> Cobalt-precorrin 5A + S-Adenosyl-L-homocysteine (R05810, EC 2.1.1.271). Catalysed by precorrin-4/cobalt-precorrin-4 C11-methyltransferase: CPTA_01595.
- Cobalt-precorrin 6 <=> Cobalt-dihydro-precorrin 6. Cobalt-precorrin 6 + NADH + H+ <=> Cobalt-dihydro-precorrin 6 + NAD+ (R05812, EC 1.3.1.106). Catalysed by precorrin-6A/cobalt-precorrin-6A reductase: CPTA_01594.
- Cobalt-dihydro-precorrin 6 <=> Cobalt-precorrin 7. Cobalt-dihydro-precorrin 6 + S-Adenosyl-L-methionine <=> Cobalt-precorrin 7 + S-Adenosyl-L-homocysteine + CO2 (R07774, EC 2.1.1.196). Catalysed by precorrin-6B C5,15-methyltransferase / cobalt-precorrin-6B C5,C15-methyltransferase: CPTA_01596.
- Cobalt-precorrin 7 <=> Cobalt-precorrin 8. Cobalt-precorrin 7 + S-Adenosyl-L-methionine <=> Cobalt-precorrin 8 + S-Adenosyl-L-homocysteine (R07775, EC 2.1.1.289). Catalysed by precorrin-6B C5,15-methyltransferase / cobalt-precorrin-6B C5,C15-methyltransferase: CPTA_01596.
- Cobalt-precorrin 8 <=> Cobyrinate (R05814, EC 5.4.99.60). Catalysed by precorrin-8X/cobalt-precorrin-8 methylmutase: CPTA_01592.
- Cobyrinate <=> Cob(II)yrinate a,c diamide. Cobyrinate + 2 L-Glutamine + 2 ATP + 2 H2O <=> Cob(II)yrinate a,c diamide + 2 L-Glutamate + 2 ADP + 2 Orthophosphate (R05815, EC 6.3.5.11). Catalysed by cobyrinic acid a,c-diamide synthase: CPTA_01868.
- Geranylgeranyl diphosphate <=> Prephytoene diphosphate. 2 Geranylgeranyl diphosphate <=> Diphosphate + Prephytoene diphosphate (R02065, EC 2.5.1.32). Catalysed by 15-cis-phytoene synthase: CPTA_00490.
- Prephytoene diphosphate <=> 15-cis-Phytoene. Prephytoene diphosphate <=> Diphosphate + 15-cis-Phytoene (R04218, EC 2.5.1.32). Catalysed by 15-cis-phytoene synthase: CPTA_00490.
